One subsystem of Path2Models BMID000000140602, a genome-scale metabolic model of Burkholderia gladioli (strain BSR3): 8 reactions and 34 genes.
The model assigns no subsystems; reactions are grouped by the KEGG pathway of their KEGG reaction, so a group may be only a fragment of its pathway. Arrows are two-way because the pipeline did not curate directions.

1. acetaldehyde:NAD+ oxidoreductase (CoA-acetylating), EC 1.2.1.10
   H(+) + NADH(2-) + acetyl-CoA(4-) <-> CoA + acetaldehyde + NAD(+)  (intracellular)
   Genes: bgla_2g03160 or MetaCyc_GHSQ_7538_MONOMER or MetaCyc_GHSQ_4506_MONOMER or MetaCyc_GHSQ_4513_MONOMER or MetaCyc_GHSQ_4979_MONOMER or MetaCyc_GHSQ_5106_MONOMER or MetaCyc_GHSQ_5386_MONOMER or MetaCyc_GHSQ_5476_MONOMER or MetaCyc_GHSQ_5833_MONOMER or MetaCyc_GHSQ_6023_MONOMER or MetaCyc_GHSQ_6050_MONOMER or MetaCyc_GHSQ_6197_MONOMER or MetaCyc_GHSQ_6447_MONOMER or MetaCyc_GHSQ_6514_MONOMER or MetaCyc_GHSQ_112_MONOMER or MetaCyc_GHSQ_1179_MONOMER or MetaCyc_GHSQ_1500_MONOMER or MetaCyc_GHSQ_1545_MONOMER or MetaCyc_GHSQ_1627_MONOMER or MetaCyc_GHSQ_1740_MONOMER or MetaCyc_GHSQ_2894_MONOMER or MetaCyc_GHSQ_3177_MONOMER
   KEGG R00228

2. 4-hydroxy-2-oxopentanoate pyruvate-lyase (acetaldehyde-forming), EC 4.1.3.39
   pyruvate + acetaldehyde <-> 4-hydroxy-2-oxopentanoate  (intracellular)
   Genes: bgla_2g03170 or MetaCyc_GHSQ_4283_MONOMER or MetaCyc_GHSQ_570_MONOMER or MetaCyc_GHSQ_606_MONOMER
   KEGG R00750

3. R02601, EC 4.2.1.-, 4.2.1.80
   H2O + 2-Hydroxy-2,4-pentadienoate <-> 4-hydroxy-2-oxopentanoate  (intracellular)
   KEGG R02601

4. biphenyl,NADH2:oxygen oxidoreductase (2,3-hydroxylating), EC 1.14.12.18
   H(+) + NADH(2-) + biphenyl + dioxygen <-> (1S,2R)-3-phenylcyclohexa-3,5-diene-1,2-diol + NAD(+)  (intracellular)
   Genes: bgla_2g11260 or bgla_2g11380 or bgla_2g22300 or bgla_2g22310 or bgla_2g24380
   KEGG R05263

5. biphenyl,NADH:oxygen oxidoreductase (2,3-hydroxylating), EC 1.14.12.18
   H(+) + biphenyl + dioxygen + NADPH <-> (1S,2R)-3-phenylcyclohexa-3,5-diene-1,2-diol + NADP(+)  (intracellular)
   Genes: bgla_2g11260 or bgla_2g11380 or bgla_2g22300 or bgla_2g22310 or bgla_2g24380
   KEGG R05264

6. R05262, EC 1.14.12.18
   H(+) + dioxygen + NADPH + 4-chlorobiphenyl <-> NADP(+) + (1S,2R)-3-(4-chlorophenyl)cyclohexa-3,5-diene-1,2-diol  (intracellular)
   Genes: bgla_2g11260 or bgla_2g11380 or bgla_2g22300 or bgla_2g22310 or bgla_2g24380
   KEGG R05262

7. biphenyl,NADH:oxygen oxidoreductase (2,3-hydroxylating), EC 1.14.12.18
   H(+) + NADH(2-) + dioxygen + 4-chlorobiphenyl <-> (1S,2R)-3-(4-chlorophenyl)cyclohexa-3,5-diene-1,2-diol + NAD(+)  (intracellular)
   Genes: bgla_2g11260 or bgla_2g11380 or bgla_2g22300 or bgla_2g22310 or bgla_2g24380
   KEGG R05261

8. R03966, EC 5.3.2.-, 5.3.2.6
   (3E)-2-oxohex-3-enedioate <-> (3E)-2-oxohex-3-enedioate  (intracellular)
   Genes: bgla_1g18430 or bgla_2g11520 or bgla_2g15180
   KEGG R03966

Subsystem: Dioxin degradation